Cardiolipin Biosynthesis CL(i-15:0/i-16:0/18:2(9Z,11Z)/22:0) (SMP0517903, PW545373)

Organism: Mus musculus
Category: Metabolite Pathway / Metabolic
Propagated by homology from PW465365

Description:
Cardiolipin (CL) is an important component of the inner mitochondrial membrane where it constitutes about 20% of the total lipid composition. It is essential for the optimal function of numerous enzymes that are involved in mitochondrial energy metabolism (Wikipedia). Cardiolipin biosynthesis occurs mainly in the mitochondria, but there also exists an alternative synthesis route for CDP-diacylglycerol that takes place in the endoplasmic reticulum. This second route may supplement this pathway. All membrane-localized enzymes are coloured dark green in the image. First, dihydroxyacetone phosphate (or glycerone phosphate) from glycolysis is used by the cytosolic enzyme glycerol-3-phosphate dehydrogenase [NAD(+)] to synthesize sn-glycerol 3-phosphate. Second, the mitochondrial outer membrane enzyme glycerol-3-phosphate acyltransferase esterifies an acyl-group to the sn-1 position of sn-glycerol 3-phosphate to form 1-acyl-sn-glycerol 3-phosphate (lysophosphatidic acid or LPA). Third, the enzyme 1-acyl-sn-glycerol-3-phosphate acyltransferase converts LPA into phosphatidic acid (PA or 1,2-diacyl-sn-glycerol 3-phosphate) by esterifying an acyl-group to the sn-2 position of the glycerol backbone. PA is then transferred to the inner mitochondrial membrane to continue cardiolipin synthesis. Fourth, magnesium-dependent phosphatidate cytidylyltransferase catalyzes the conversion of PA into CDP-diacylglycerol. Fifth, CDP-diacylglycerol--glycerol-3-phosphate 3-phosphatidyltransferase synthesizes phosphatidylglycerophosphate (PGP). Sixth, phosphatidylglycerophosphatase and protein-tyrosine phosphatase dephosphorylates PGP to form phosphatidylglycerol (PG). Last, cardiolipin synthase catalyzes the synthesis of cardiolipin by transferring a phosphatidyl group from a second CDP-diacylglycerol to PG. It requires a divalent metal cation cofactor.

Reactions among these elements:
1. Dihydroxyacetone phosphate + NADH => Glycerol 3-phosphate + NAD; catalysed by Glycerol-3-phosphate dehydrogenase [NAD(+)], cytoplasmic (Gpd1)
2. Isopentadecanoyl-CoA + Glycerol 3-phosphate => Coenzyme A + LysoPA(i-15:0/0:0); catalysed by Glycerol-3-phosphate acyltransferase

Proteins:
Glycerol-3-phosphate dehydrogenase [NAD(+)], cytoplasmic (Gpd1, P13707); Glycerol-3-phosphate dehydrogenase [NAD(+)], cytoplasmic (Gpd1, Q5DTS5); 1-Acyl-sn-glycerol-3-phosphate acyltransferase epsilon (Agpat5, Q9D1E8); 1-acyl-sn-glycerol-3-phosphate acyltransferase epsilon (Agpat5, Q8CGN6); Phosphatidate cytidylyltransferase 2 (Cds2, Q99L43); Phosphatidate cytidylyltransferase 2 (Cds2, Q6NSU1); CDP-diacylglycerol--glycerol-3-phosphate 3-phosphatidyltransferase, mitochondrial (Pgs1, Q8BHF7); CDP-diacylglycerol--glycerol-3-phosphate 3-phosphatidyltransferase, mitochondrial (Pgs1, Q8R4R7); Phosphatidylglycerophosphatase and protein-tyrosine phosphatase 1 (Ptpmt1, Q66GT5); Phosphatidylglycerophosphatase and protein-tyrosine phosphatase 1 (Ptpmt1, Q9D622); Glycerol-3-phosphate acyltransferase; Cardiolipin synthase

Genes in the diagram:
Gpam, Crls1

Metabolites:
CDP-DG(i-15:0/i-16:0); Coenzyme A; Cytidine monophosphate; Cytidine triphosphate; Dihydroxyacetone phosphate; Glycerol 3-phosphate; Hydrogen Ion; Isohexadecanoyl-CoA; Isopentadecanoyl-CoA; LysoPA(i-15:0/0:0); NAD; NADH; PG(16:0/16:0); Phosphate; Pyrophosphate; Water

References:
PMID 3027100, PMID 3755721, PMID 3015943, PMID 1721057, PMID 16682971, PMID 16141072